1538295.0 (lanl/friendlyNets): Pyrimidine metabolism
Organism: Aquabacterium sp. NJ1
37 reactions and 33 genes.
The model file names no subsystems; reactions are grouped by the subsystem or pathway that their identifiers have in BiGG, VMH, KEGG or MetaCyc, so a group may be only a fragment of its pathway.

- CMP + ATP + H+ <=> CDP + ADP in the cytosol. ATP:CMP phosphotransferase (EC 2.7.4.14, 2.7.4.25), encoded by KGM41095.1.
- CDP + trdrd => H2O + dCDP + trdox in the cytosol. 2'-Deoxycytidine diphosphate:oxidized-thioredoxin 2'-oxidoreductase (EC 1.17.4.1), encoded by KGM41866.1 or KGM39439.1.
- dCDP + ATP <=> dCTP + ADP in the cytosol. ATP:dCDP phosphotransferase (EC 2.7.4.6), encoded by KGM39246.1.
- H2O + H+ + dCTP => NH3 + dUTP in the cytosol. dCTP aminohydrolase (EC 3.5.4.13), encoded by KGM39198.1.
- dUDP + ATP <=> dUTP + ADP in the cytosol. ATP:dUDP phosphotransferase (EC 2.7.4.6), encoded by KGM39246.1.
- H2O + dUTP => PPi + 2 H+ + dUMP in the cytosol. dUTP nucleotidohydrolase (EC 3.6.1.19, 3.6.1.23), encoded by KGM41562.1.
- dUMP + ATP + H+ <=> ADP + dUDP in the cytosol. ATP:dUMP phosphotransferase (EC 2.7.4.4, 2.7.4.9), encoded by KGM41200.1 or KGM39086.1.
- H2O + dUMP => Deoxyuridine + Phosphate in the cytosol. 2'-Deoxyuridine 5'-monophosphate phosphohydrolase (EC 3.1.3.5), encoded by KGM41966.1 or KGM39502.1 or KGM40786.1 or KGM40105.1 or KGM39502.1.
- 5-10-Methylenetetrahydrofolate + dUMP => dTMP + Dihydrofolate in the cytosol. 5,10-Methylenetetrahydrofolate:dUMP C-methyltransferase (EC 2.1.1.45), encoded by KGM39422.1.
- dTMP + H2O => Phosphate + Thymidine in the cytosol. Thymidylate 5'-phosphohydrolase (EC 3.1.3.35, 3.1.3.5), encoded by KGM39502.1 or KGM41966.1 or KGM40786.1 or KGM40105.1.
- Thymidine + Phosphate <=> Thymine + deoxyribose-1-phosphate in the cytosol. thymidine:phosphate deoxy-alpha-D-ribosyltransferase (EC 2.4.2.2, 2.4.2.4), encoded by KGM40687.1 or KGM39063.1.
- ATP + H+ + dTMP <=> ADP + dTDP in the cytosol. ATP:dTMP phosphotransferase (EC 2.7.4.12, 2.7.4.13, 2.7.4.9), encoded by KGM41200.1 or KGM39086.1.
- ATP + dTDP <=> ADP + TTP in the cytosol. ATP:dTDP phosphotransferase (EC 2.7.4.6), encoded by KGM39246.1.
- dCMP + ATP + H+ <=> ADP + dCDP in the cytosol. ATP:dCMP phosphotransferase (EC 2.7.4.14, 2.7.4.25), encoded by KGM41095.1.
- NADPH + H+ + trdox <=> NADP + trdrd in the cytosol. NADPH:oxidized-thioredoxin oxidoreductase (EC 1.6.4.5, 1.8.1.9), encoded by KGM41641.1 or KGM40711.1 or KGM41236.1 or KGM42195.1.
- trdrd + CTP => trdox + H2O + dCTP in the cytosol. 2'-Deoxyuridine 5'-triphosphate:oxydized-thioredoxin 2'-oxidoreductase (EC 1.17.4.2), encoded by KGM41518.1.
- UTP + trdrd => H2O + dUTP + trdox in the cytosol. 2'-Deoxyuridine 5'-triphosphate:oxydized-thioredoxin 2'-oxidoreductase (EC 1.17.4.2), encoded by KGM41518.1.
- UDP + trdrd => H2O + dUDP + trdox in the cytosol. 2'-Deoxyuridine 5'-diphosphate:oxidized-thioredoxin 2'-oxidoreductase (EC 1.17.4.1), encoded by KGM41866.1 or KGM39439.1.
- ATP + CDP <=> ADP + CTP in the cytosol. ATP:CDP phosphotransferase (EC 2.7.4.6), encoded by KGM39246.1.
- H2O + CTP + H+ => NH3 + UTP in the cytosol. CTP aminohydrolase (EC 3.5.4.13), encoded by KGM39198.1.
- H2O + ATP + L-Glutamine + UTP => ADP + Phosphate + L-Glutamate + CTP + 2 H+ in the cytosol. UTP:L-glutamine amido-ligase (ADP-forming) (EC 6.3.4.2), encoded by KGM39167.1.
- ATP + NH3 + UTP => ADP + Phosphate + CTP + 2 H+ in the cytosol. UTP:ammonia ligase(ADP-forming) (EC 6.3.4.2), encoded by KGM39167.1.
- ATP + UDP <=> ADP + UTP in the cytosol. ATP:UDP phosphotransferase (EC 2.7.4.6), encoded by KGM39246.1.
- 2'-Deoxy-5-hydroxymethylcytidine-5'-diphosphate + ATP => 2'-Deoxy-5-hydroxymethylcytidine-5'-triphosphate + ADP in the cytosol. ATP:2'-deoxy-5-hydroxymethylcytidine-5'-diphosphate phosphotransferase (EC 2.7.4.6), encoded by KGM39246.1.
- H2O + dCMP => Deoxycytidine + Phosphate in the cytosol. 2'-Deoxycytidine 5'-monophosphate phosphohydrolase (EC 3.1.3.-, 3.1.3.5), encoded by KGM41966.1 or KGM39502.1 or KGM40786.1 or KGM40105.1.
- Cytosine + H2O + H+ => Uracil + NH3 in the cytosol. Cytosine aminohydrolase (EC 3.5.4.1), encoded by KGM41180.1.
- Uracil + PRPP => PPi + H+ + UMP in the cytosol. UMP:diphosphate phospho-alpha-D-ribosyltransferase (EC 2.4.2.9), encoded by KGM41224.1 and KGM41179.1.
- H2O + UMP => Uridine + Phosphate in the cytosol. Uridine 5'-monophosphate phosphohydrolase (EC 3.1.3.5), encoded by KGM39502.1 or KGM41966.1 or KGM40786.1 or KGM40105.1.
- ATP + H+ + UMP <=> ADP + UDP in the cytosol. ATP:UMP phosphotransferase (EC 2.7.4.14, 2.7.4.22, 2.7.4.4), encoded by KGM39231.1.
- PRPP + Orotate => PPi + H+ + Orotidylic acid in the cytosol. Orotidine-5'-phosphate:diphosphate phospho-alpha-D-ribosyl-transferase (EC 2.4.2.10), encoded by KGM40138.1.
- Orotidylic acid + H+ => UMP + CO2 in the cytosol. orotidine-5'-phosphate carboxy-lyase (UMP-forming) (EC 4.1.1.23), encoded by KGM40833.1.
- H2O + S-Dihydroorotate <=> N-Carbamoyl-L-aspartate + H+ in the cytosol. (S)-Dihydroorotate amidohydrolase (EC 3.5.2.3), encoded by KGM41226.1 or KGM40773.1.
- H2O + CMP => Cytidine + Phosphate in the cytosol. Cytidine-5'-monophosphate phosphohydrolase (EC 3.1.3.5, 3.1.3.91), encoded by KGM39502.1 or KGM40786.1 or KGM40105.1 or KGM41966.1.
- 5-Methylcytosine + H2O + H+ => NH3 + Thymine in the cytosol. 5-Methylcytosine aminohydrolase (EC 3.5.4.1), encoded by KGM41180.1.
- UppppU + H2O => UTP + H+ + UMP in the cytosol. P1,P4-bis(5'-uridyl)-tetraphosphate uridylohydrolase (EC 3.6.1.17), encoded by KGM39693.1.
- H2O + 2 ATP + L-Glutamine + H2CO3 => 2 ADP + Phosphate + L-Glutamate + 2 H+ + Carbamoylphosphate in the cytosol. hydrogen-carbonate:L-glutamine amido-ligase (ADP-forming, carbamate-phosphorylating) (EC 6.3.5.5), encoded by KGM39119.1 and KGM39120.1.
- L-Aspartate + Carbamoylphosphate => Phosphate + H+ + N-Carbamoyl-L-aspartate in the cytosol. Carbamoyl-phosphate:L-aspartate carbamoyltransferase (EC 2.1.3.2), encoded by KGM41225.1.

Genes: KGM41095.1, KGM39246.1, KGM41966.1, KGM39502.1, KGM40786.1, KGM40105.1, KGM41518.1, KGM40833.1, KGM41180.1, KGM40138.1, KGM41226.1, KGM40773.1, KGM40687.1, KGM39063.1, KGM41224.1, KGM41179.1, KGM39167.1, KGM41225.1, KGM39693.1, KGM39198.1, KGM39119.1, KGM39120.1, KGM41200.1, KGM39086.1, KGM41866.1, KGM39439.1, KGM39231.1, KGM41562.1, KGM41641.1, KGM40711.1, KGM41236.1, KGM42195.1, KGM39422.1